One subsystem of Path2Models BMID000000141528, a genome-scale metabolic model of Rickettsia prowazekii str. Chernikova: 4 reactions and 4 genes.
The model assigns no subsystems; reactions are grouped by the KEGG pathway of their KEGG reaction, so a group may be only a fragment of its pathway. Arrows are two-way because the pipeline did not curate directions.

1. Acetyl-CoA:acetyl-CoA C-acetyltransferase, EC 2.3.1.16, 2.3.1.9
   CoA + acetoacetyl-CoA(4-) ⇌ 2 acetyl-CoA(4-)  (intracellular)
   Genes: M9W_RS03740
   KEGG R00238

2. Isopentenyl-diphosphate delta3-delta2-isomerase, EC 5.3.3.2
   Dimethylallyl diphosphate ⇌ Isopentenyl diphosphate  (intracellular)
   Genes: fni
   KEGG R01123

3. (2E,6E)-farnesyl-diphosphate:isopentenyl-diphosphate cistransferase (adding 8 isopentenyl units), EC 2.5.1.31
   Farnesyl diphosphate + 8 Isopentenyl diphosphate ⇌ 8 diphosphate(3-) + Undecaprenyl diphosphate  (intracellular)
   Genes: uppS
   KEGG R06447

4. (2E,6E)-farnesyl-diphosphate:isopentenyl-diphosphate farnesyltranstransferase (adding 5 isopentenyl units), EC 2.5.1.90
   Farnesyl diphosphate + 5 Isopentenyl diphosphate ⇌ 5 diphosphate(3-) + all-trans-Octaprenyl diphosphate  (intracellular)
   Genes: M9W_RS02430
   KEGG R09248

Genes: M9W_RS03740, fni, uppS, M9W_RS02430

Subsystem: Terpenoid backbone biosynthesis